One subsystem of AGORA2 Escherichia coli HS, a genome-scale metabolic model of Escherichia coli HS, version 2.01: 3 reactions and 9 genes.

1. Superoxide Dismutase, EC 1.15.1.1
   2 H+ + 2 superoxide -> Hydrogen peroxide + O2  (cytosol)
   Genes: ECHS_RS20360 or (WP_000007283.1 or ECHS_RS08605) or ECHS_RS08555 or WP_000122641.1 or WP_001296937.1

2. hydrogen peroxide reductase (thioredoxin), EC 1.11.1.7
   Hydrogen peroxide + Reduced thioredoxin -> 2 H2O + Oxidized thioredoxin  (cytosol)
   Genes: ECHS_RS19690

3. Hydrogen-Peroxide:Hydrogen-Peroxide Oxidoreductase Ec:1.11.1.6
   2 Hydrogen peroxide -> 2 H2O + O2  (cytosol)
   Genes: (ECHS_RS20540 or ECHS_RS08980) or (ECHS_RS20540 or ECHS_RS08980)

Genes: ECHS_RS20360, WP_000007283.1, ECHS_RS08605, ECHS_RS08555, WP_000122641.1, WP_001296937.1, ECHS_RS19690, ECHS_RS20540, ECHS_RS08980

Subsystem: ROS detoxification